methylglyoxal degradation V in an organism or community that the file does not name
Subsystem of B_wexlerae (DriesClose/Validation-PaRMMoSaHN), a genome-scale metabolic model of an organism or community that the file does not name. It holds 5 reactions and 2 genes.

1. lactaldehyde:NADP+ oxidoreductase, EC 1.1.1.283
   NADP + Lactaldehyde <-> H+ + NADPH + 2-Oxopropanal  (cytosol)
   Genes: KMAKEL_16290

2. Pyruvaldehyde:NAD+ oxidoreductase, EC 1.2.1.22
   H2O + NAD + 2-Oxopropanal -> 2 H+ + Pyruvate + NADH  (cytosol)
   Genes: KMAKEL_18435

3. (S)-Lactaldehyde:NADP+ oxidoreductase, EC 1.1.1.283
   H+ + NADPH + 2-Oxopropanal -> NADP + L-Lactaldehyde  (cytosol)
   Genes: KMAKEL_16290

4. (S)-lactaldehyde:NAD+ oxidoreductase, EC 1.2.1.21
   H2O + NAD + L-Lactaldehyde -> 2 H+ + NADH + L-Lactate  (cytosol)
   Genes: KMAKEL_18435

5. lactaldehyde:NADP+ oxidoreductase, EC 1.1.1.283
   NADP + D-Lactaldehyde <-> H+ + NADPH + 2-Oxopropanal  (cytosol)
   Genes: KMAKEL_16290

Genes: KMAKEL_18435, KMAKEL_16290